Cardiolipin Biosynthesis CL(i-14:0/16:0/17:0/25:0) (SMP0235668)

Organism: Homo sapiens
Category: Metabolite Pathway / Metabolic

Reactions among these elements:
1. Dihydroxyacetone phosphate + NADH => Glycerol 3-phosphate + NAD; enzyme: Glycerol-3-phosphate dehydrogenase [NAD(+)], cytoplasmic (GPD1)
2. Isotetradecanoyl-CoA + Glycerol 3-phosphate => Coenzyme A + LysoPA(i-14:0/0:0); enzyme: Glycerol-3-phosphate acyltransferase (GPAM)

Proteins:
Glycerol-3-phosphate dehydrogenase [NAD(+)], cytoplasmic (GPD1, P21695); 1-Acyl-sn-glycerol-3-phosphate acyltransferase epsilon (AGPAT5, Q9NUQ2); Phosphatidate cytidylyltransferase 2 (CDS2, O95674); CDP-diacylglycerol--glycerol-3-phosphate 3-phosphatidyltransferase, mitochondrial (PGS1, Q32NB8); Phosphatidylglycerophosphatase and protein-tyrosine phosphatase 1 (PTPMT1, Q8WUK0); Cardiolipin synthase (CRLS1, Q9UJA2); Glycerol-3-phosphate acyltransferase

Genes in the diagram:
GPAM

Metabolites:
Coenzyme A; Cytidine monophosphate; Cytidine triphosphate; Dihydroxyacetone phosphate; Glycerol 3-phosphate; Hydrogen Ion; Isotetradecanoyl-CoA; LysoPA(i-14:0/0:0); NAD; NADH; PG(16:0/16:0); Phosphate; Pyrophosphate; Water

Summary:
Cardiolipin (CL) is an important component of the inner mitochondrial membrane where it constitutes about 20% of the total lipid composition. It is essential for the optimal function of numerous enzymes that are involved in mitochondrial energy metabolism (Wikipedia). Cardiolipin biosynthesis occurs mainly in the mitochondria, but there also exists an alternative synthesis route for CDP-diacylglycerol that takes place in the endoplasmic reticulum. This second route may supplement this pathway. All membrane-localized enzymes are coloured dark green in the image. First, dihydroxyacetone phosphate (or glycerone phosphate) from glycolysis is used by the cytosolic enzyme glycerol-3-phosphate dehydrogenase [NAD(+)] to synthesize sn-glycerol 3-phosphate. Second, the mitochondrial outer membrane enzyme glycerol-3-phosphate acyltransferase esterifies an acyl-group to the sn-1 position of sn-glycerol 3-phosphate to form 1-acyl-sn-glycerol 3-phosphate (lysophosphatidic acid or LPA). Third, the enzyme 1-acyl-sn-glycerol-3-phosphate acyltransferase converts LPA into phosphatidic acid (PA or 1,2-diacyl-sn-glycerol 3-phosphate) by esterifying an acyl-group to the sn-2 position of the glycerol backbone. PA is then transferred to the inner mitochondrial membrane to continue cardiolipin synthesis. Fourth, magnesium-dependent phosphatidate cytidylyltransferase catalyzes the conversion of PA into CDP-diacylglycerol. Fifth, CDP-diacylglycerol--glycerol-3-phosphate 3-phosphatidyltransferase synthesizes phosphatidylglycerophosphate (PGP). Sixth, phosphatidylglycerophosphatase and protein-tyrosine phosphatase dephosphorylates PGP to form phosphatidylglycerol (PG). Last, cardiolipin synthase catalyzes the synthesis of cardiolipin by transferring a phosphatidyl group from a second CDP-diacylglycerol to PG. It requires a divalent metal cation cofactor.

References:
PMID 16678169, PMID 21173190, PMID 22409430, PMID 18238778, PMID 24549054, PMID 7772607, PMID 14702039, PMID 17974005